Metabolic pathways - Helicobacter pylori Sat464 (part 4 of 4)
KEGG pathway hpt01100
Organism: Helicobacter pylori Sat464 (Prokaryotes > Bacteria > Campylobacterota > Helicobacter)
Derived from the reference map by orthology, which does not show that the pathway is active here.

Further reactions:
  Xanthosine 5'-phosphate <=> Xanthosine. Xanthosine 5'-phosphate + H2O <=> Xanthosine + Orthophosphate (R02719, EC 3.1.3.5). Catalysed by 5'/3'-nucleotidase: surE.
  Xanthosine <=> Xanthine. Xanthosine + Orthophosphate <=> Xanthine + alpha-D-Ribose 1-phosphate (R02297, EC 2.4.2.1). Catalysed by purine-nucleoside phosphorylase: HPSAT_05685.
  Deoxyguanosine <=> dGMP. dGMP + H2O <=> Deoxyguanosine + Orthophosphate (R01968, EC 3.1.3.5). Catalysed by 5'/3'-nucleotidase: surE.
  Deoxyguanosine <=> Guanine. Deoxyguanosine + Orthophosphate <=> Guanine + 2-Deoxy-D-ribose 1-phosphate (R01969, EC 2.4.2.1). Catalysed by purine-nucleoside phosphorylase: HPSAT_05685.
  Tetrahydrofolate <=> 10-Formyltetrahydrofolate. 10-Formyltetrahydrofolate + H2O <=> Formate + Tetrahydrofolate (R00944, EC 3.5.1.10). Catalysed by formyltetrahydrofolate deformylase: HPSAT_06860.
  Folinic acid <=> 5,10-Methenyltetrahydrofolate. ATP + Folinic acid + H+ <=> ADP + Orthophosphate + 5,10-Methenyltetrahydrofolate (R02301, EC 6.3.3.2). Catalysed by 5-formyltetrahydrofolate cyclo-ligase: HPSAT_02985.
  Tetrahydrofolate <=> 10-Formyltetrahydrofolate. L-Methionyl-tRNA + 10-Formyltetrahydrofolate <=> Tetrahydrofolate + N-Formylmethionyl-tRNA (R03940, EC 2.1.2.9). Catalysed by methionyl-tRNA formyltransferase: fmt (HPSAT_05475).
  Adenylyl sulfate <=> P1,P4-Bis(5'-adenosyl)tetraphosphate. Adenylyl sulfate + ATP <=> Sulfate + P1,P4-Bis(5'-adenosyl)tetraphosphate (R01618, EC 2.7.7.53). Catalysed by ATP adenylyltransferase: HPSAT_03090.
  Adenosine <=> Adenine. Adenosine + Orthophosphate <=> Adenine + alpha-D-Ribose 1-phosphate (R01561, EC 2.4.2.1). Catalysed by purine-nucleoside phosphorylase: HPSAT_05685.
  AMP <=> Adenine. AMP + Diphosphate <=> Adenine + 5-Phospho-alpha-D-ribose 1-diphosphate (R00190, EC 2.4.2.7). Catalysed by adenine phosphoribosyltransferase: HPSAT_03945.
  P1,P4-Bis(5'-adenosyl)tetraphosphate <=> ADP. ADP + ATP <=> Orthophosphate + P1,P4-Bis(5'-adenosyl)tetraphosphate (R00126, EC 2.7.7.53). Catalysed by ATP adenylyltransferase: HPSAT_03090.
  3',5'-Cyclic AMP <=> AMP. 3',5'-Cyclic AMP + H2O <=> AMP (R00191, EC 3.1.4.17). Catalysed by 3',5'-cyclic-nucleotide phosphodiesterase: HPSAT_02030.
  dADP <=> dAMP. ATP + dAMP <=> ADP + dADP (R01547, EC 2.7.4.3). Catalysed by adenylate kinase: adk.
  dAMP <=> Deoxyadenosine. dAMP + H2O <=> Deoxyadenosine + Orthophosphate (R02088, EC 3.1.3.5). Catalysed by 5'/3'-nucleotidase: surE.
  Deoxyadenosine <=> Adenine. Deoxyadenosine + Orthophosphate <=> Adenine + 2-Deoxy-D-ribose 1-phosphate (R02557, EC 2.4.2.1). Catalysed by purine-nucleoside phosphorylase: HPSAT_05685.
  1-(5'-Phosphoribosyl)-5-amino-4-imidazolecarboxamide <=> 5-Amino-4-imidazolecarboxyamide. 1-(5'-Phosphoribosyl)-5-amino-4-imidazolecarboxamide + Diphosphate <=> 5-Amino-4-imidazolecarboxyamide + 5-Phospho-alpha-D-ribose 1-diphosphate (R04378, EC 2.4.2.7). Catalysed by adenine phosphoribosyltransferase: HPSAT_03945.
  Hypoxanthine <=> Deoxyinosine. Deoxyinosine + Orthophosphate <=> Hypoxanthine + 2-Deoxy-D-ribose 1-phosphate (R02748, EC 2.4.2.1). Catalysed by purine-nucleoside phosphorylase: HPSAT_05685.
  IMP <=> GMP. IMP + Ammonia + NADP+ <=> GMP + NADPH + H+ (R01134, EC 1.7.1.7). Catalysed by GMP reductase: HPSAT_02450.
  Dimethylallyl diphosphate <=> tRNA containing 6-isopentenyladenosine. Dimethylallyl diphosphate + tRNA adenine <=> Diphosphate + tRNA containing 6-isopentenyladenosine (R01122, EC 2.5.1.75). Catalysed by tRNA dimethylallyltransferase: miaA (HPSAT_06765).
  2-Oxobutanoate <=> Propanoyl-CoA. 2 Oxidized ferredoxin + 2-Oxobutanoate + CoA <=> 2 Reduced ferredoxin + Propanoyl-CoA + CO2 + 2 H+ (R01199, EC 1.2.7.1). Catalysed by pyruvate ferredoxin oxidoreductase alpha subunit: porA; pyruvate ferredoxin oxidoreductase beta subunit: HPSAT_05320; pyruvate ferredoxin oxidoreductase delta subunit: porD; pyruvate ferredoxin oxidoreductase gamma subunit: HPSAT_05305.
  D-Fructose 1-phosphate <=> Glycerone phosphate. D-Fructose 1-phosphate <=> Glycerone phosphate + D-Glyceraldehyde (R02568, EC 4.1.2.13). Catalysed by fructose-bisphosphate aldolase, class II: HPSAT_00855.
  beta-D-Glucose <=> beta-D-Glucose 6-phosphate. ATP + beta-D-Glucose <=> ADP + beta-D-Glucose 6-phosphate (R01600, EC 2.7.1.2). Catalysed by glucokinase: glk.
  CTP <=> CMP. CTP + H2O <=> CMP + Diphosphate (R00515, EC 3.6.1.-). Catalysed by nucleoside triphosphate pyrophosphatase: HPSAT_05980.
  CMP <=> Cytidine. CMP + H2O <=> Cytidine + Orthophosphate (R00511, EC 3.1.3.5). Catalysed by 5'/3'-nucleotidase: surE.
  dCTP <=> dUTP. dCTP + H2O <=> dUTP + Ammonia (R02325, EC 3.5.4.13). Catalysed by dCTP deaminase: dcd (HPSAT_05165).
  dUDP <=> dUMP. ATP + dUMP <=> ADP + dUDP (R02098, EC 2.7.4.9). Catalysed by dTMP kinase: tmk.
  L-Serine <=> Dehydroalanine. L-Serine <=> Dehydroalanine + H2O (R00590, EC 4.3.1.17). Catalysed by L-serine dehydratase: HPSAT_00620.
  L-Serine <=> 5,10-Methylenetetrahydromethanopterin. L-Serine + 5,6,7,8-Tetrahydromethanopterin <=> 5,10-Methylenetetrahydromethanopterin + Glycine + H2O (R09099, EC 2.1.2.1). Catalysed by glycine hydroxymethyltransferase: HPSAT_00900.
  Uroporphyrinogen I <=> Coproporphyrinogen I. Uroporphyrinogen I <=> Coproporphyrinogen I + 4 CO2 (R04972, EC 4.1.1.37). Catalysed by uroporphyrinogen decarboxylase: hemE.
  Hydroxyproline <=> L-1-Pyrroline-3-hydroxy-5-carboxylate. Hydroxyproline + NAD+ <=> L-1-Pyrroline-3-hydroxy-5-carboxylate + NADH + H+ (R03291, EC 1.5.1.2). Catalysed by pyrroline-5-carboxylate reductase: HPSAT_05575.
  Hydroxyproline <=> L-1-Pyrroline-3-hydroxy-5-carboxylate. Hydroxyproline + NADP+ <=> L-1-Pyrroline-3-hydroxy-5-carboxylate + NADPH + H+ (R03293, EC 1.5.1.2). Catalysed by pyrroline-5-carboxylate reductase: HPSAT_05575.
  alpha-D-Ribose 1-phosphate <=> D-Ribose 5-phosphate (R01057, EC 5.4.2.2, 5.4.2.7). Catalysed by phosphopentomutase: HPSAT_05690; phosphomannomutase / phosphoglucomutase: HPSAT_06165.
  UMP <=> UTP. UTP + H2O <=> UMP + Diphosphate (R00662, EC 3.6.1.-). Catalysed by nucleoside triphosphate pyrophosphatase: HPSAT_05980.
  UMP <=> Uridine. UMP + H2O <=> Uridine + Orthophosphate (R00963, EC 3.1.3.5). Catalysed by 5'/3'-nucleotidase: surE.
  Thiamin diphosphate <=> Thiamin triphosphate. Thiamin diphosphate + ADP <=> Thiamin triphosphate + AMP (R11319, EC 2.7.4.3). Catalysed by adenylate kinase: adk.
  2-Polyprenyl-6-methoxy-1,4-benzoquinone <=> 2-Polyprenyl-3-methyl-6-methoxy-1,4-benzoquinone. 2-Polyprenyl-6-methoxy-1,4-benzoquinone + S-Adenosyl-L-methionine <=> 2-Polyprenyl-3-methyl-6-methoxy-1,4-benzoquinone + S-Adenosyl-L-homocysteine (R08774). Catalysed by demethylmenaquinone methyltransferase / 2-methoxy-6-polyprenyl-1,4-benzoquinol methylase: ubiE.
  meso-2,6-Diaminoheptanedioate <=> UDP-N-acetylmuramoyl-L-alanyl-gamma-D-glutamyl-meso-2,6-diaminopimelate. ATP + UDP-N-acetylmuramoyl-L-alanyl-D-glutamate + meso-2,6-Diaminoheptanedioate <=> ADP + Orthophosphate + UDP-N-acetylmuramoyl-L-alanyl-gamma-D-glutamyl-meso-2,6-diaminopimelate (R02788, EC 6.3.2.13). Catalysed by UDP-N-acetylmuramoyl-L-alanyl-D-glutamate--2,6-diaminopimelate ligase: murE (HPSAT_07195).
  UDP-N-acetylmuramoyl-L-alanyl-gamma-D-glutamyl-meso-2,6-diaminopimelate <=> UDP-N-acetylmuramoyl-L-alanyl-D-glutamyl-6-carboxy-L-lysyl-D-alanyl-D-alanine. ATP + UDP-N-acetylmuramoyl-L-alanyl-gamma-D-glutamyl-meso-2,6-diaminopimelate + D-Alanyl-D-alanine <=> ADP + Orthophosphate + UDP-N-acetylmuramoyl-L-alanyl-D-glutamyl-6-carboxy-L-lysyl-D-alanyl-D-alanine (R04617, EC 6.3.2.10). Catalysed by UDP-N-acetylmuramoyl-tripeptide--D-alanyl-D-alanine ligase: HPSAT_03095.
  UDP-N-acetylmuramoyl-L-alanyl-D-glutamyl-6-carboxy-L-lysyl-D-alanyl-D-alanine <=> Undecaprenyl-diphospho-N-acetylmuramoyl-L-alanyl-D-glutamyl-meso-2,6-diaminopimeloyl-D-alanyl-D-alanine. UDP-N-acetylmuramoyl-L-alanyl-D-glutamyl-6-carboxy-L-lysyl-D-alanyl-D-alanine + di-trans,poly-cis-Undecaprenyl phosphate <=> UMP + Undecaprenyl-diphospho-N-acetylmuramoyl-L-alanyl-D-glutamyl-meso-2,6-diaminopimeloyl-D-alanyl-D-alanine (R05630, EC 2.7.8.13). Catalysed by phospho-N-acetylmuramoyl-pentapeptide-transferase: mraY (HPSAT_04295).
  Undecaprenyl-diphospho-N-acetylmuramoyl-L-alanyl-D-glutamyl-meso-2,6-diaminopimeloyl-D-alanyl-D-alanine <=> Undecaprenyl-diphospho-N-acetylmuramoyl-(N-acetylglucosamine)-L-alanyl-D-glutamyl-meso-2,6-diaminopimeloyl-D-alanyl-D-alanine. Undecaprenyl-diphospho-N-acetylmuramoyl-L-alanyl-D-glutamyl-meso-2,6-diaminopimeloyl-D-alanyl-D-alanine + UDP-N-acetyl-alpha-D-glucosamine <=> Undecaprenyl-diphospho-N-acetylmuramoyl-(N-acetylglucosamine)-L-alanyl-D-glutamyl-meso-2,6-diaminopimeloyl-D-alanyl-D-alanine + UDP (R05032, EC 2.4.1.227). Catalysed by UDP-N-acetylglucosamine--N-acetylmuramyl-(pentapeptide) pyrophosphoryl-undecaprenol N-acetylglucosamine transferase: murG (HPSAT_05560).
  (Indol-3-yl)acetamide <=> Indole-3-acetate. (Indol-3-yl)acetamide + H2O <=> Indole-3-acetate + Ammonia (R03096, EC 3.5.1.4). Catalysed by amidase: amiE.
  3-Hydroxyanthranilate <=> Cinnavalininate. 2 3-Hydroxyanthranilate + 4 Oxygen <=> Cinnavalininate + 2 Superoxide + 2 Hydrogen peroxide + 2 H+ (R02670, EC 1.11.1.6). Catalysed by catalase: HPSAT_02320, HPSAT_02355.
  Nicotinate D-ribonucleotide <=> Nicotinate D-ribonucleoside. Nicotinate D-ribonucleotide + H2O <=> Nicotinate D-ribonucleoside + Orthophosphate (R03346, EC 3.1.3.5). Catalysed by 5'/3'-nucleotidase: surE.
  Nicotinate D-ribonucleoside <=> Nicotinate. Nicotinate D-ribonucleoside + Orthophosphate <=> Nicotinate + alpha-D-Ribose 1-phosphate + H+ (R02295, EC 2.4.2.1). Catalysed by purine-nucleoside phosphorylase: HPSAT_05685.
  NAD+ <=> NADP+. ATP + NAD+ <=> ADP + NADP+ (R00104, EC 2.7.1.23). Catalysed by NAD+ kinase: HPSAT_07435.
  dGDP <=> dGMP. ATP + dGMP <=> ADP + dGDP (R02090, EC 2.7.4.8). Catalysed by guanylate kinase: gmk.
  L-Alanine <=> Pyruvate. L-Alanine + NAD+ + H2O <=> Pyruvate + Ammonia + NADH + H+ (R00396, EC 1.4.1.1). Catalysed by alanine dehydrogenase: HPSAT_07415.
  L-Alanine <=> D-Alanine (R00401, EC 5.1.1.1). Catalysed by alanine racemase: HPSAT_04605.
  4-Guanidinobutanamide <=> 4-Guanidinobutanoate. 4-Guanidinobutanamide + H2O <=> 4-Guanidinobutanoate + Ammonia (R03180, EC 3.5.1.4). Catalysed by amidase: amiE.
  Indole <=> L-Tryptophan. L-Serine + Indole <=> L-Tryptophan + H2O (R00674, EC 4.2.1.20). Catalysed by tryptophan synthase alpha chain: trpA; tryptophan synthase beta chain: HPSAT_06180.
  O-Phospho-L-serine <=> L-Cysteine. O-Phospho-L-serine + Hydrogen sulfide <=> L-Cysteine + Orthophosphate (R07274, EC 2.5.1.47). Catalysed by cysteine synthase: HPSAT_00505.
  Thiamine <=> 5-(2-Hydroxyethyl)-4-methylthiazole + 4-Amino-5-hydroxymethyl-2-methylpyrimidine. Thiamine + H2O <=> 4-Amino-5-hydroxymethyl-2-methylpyrimidine + 5-(2-Hydroxyethyl)-4-methylthiazole + H+ (R02133, EC 3.5.99.2). Catalysed by thiaminase (transcriptional activator TenA): HPSAT_06220.
  4-Amino-5-aminomethyl-2-methylpyrimidine <=> 4-Amino-5-hydroxymethyl-2-methylpyrimidine. 4-Amino-5-aminomethyl-2-methylpyrimidine + H2O <=> 4-Amino-5-hydroxymethyl-2-methylpyrimidine + Ammonia (R09993, EC 3.5.99.2). Catalysed by thiaminase (transcriptional activator TenA): HPSAT_06220.
  dTTP <=> dTMP. dTTP + H2O <=> dTMP + Diphosphate (R11323, EC 3.6.1.-). Catalysed by nucleoside triphosphate pyrophosphatase: HPSAT_05980.
  Thymidine <=> dTMP. dTMP + H2O <=> Thymidine + Orthophosphate (R01569, EC 3.1.3.5). Catalysed by 5'/3'-nucleotidase: surE.
  7,8-Diaminononanoate <=> 8-Amino-7-(carboxyamino)nonanoate. 7,8-Diaminononanoate + CO2 <=> 8-Amino-7-(carboxyamino)nonanoate (R12933, EC 6.3.3.3). Catalysed by dethiobiotin synthetase: HPSAT_00140.
  Biotin <=> Biotinyl-5'-AMP. ATP + Biotin <=> Diphosphate + Biotinyl-5'-AMP (R01074, EC 6.3.4.15). Catalysed by BirA family transcriptional regulator, biotin operon repressor / biotin---[acetyl-CoA-carboxylase] ligase: HPSAT_05470.
  Biotinyl-5'-AMP <=> Holo-[carboxylase]. Biotinyl-5'-AMP + Apo-[carboxylase] <=> AMP + Holo-[carboxylase] (R05145, EC 6.3.4.15). Catalysed by BirA family transcriptional regulator, biotin operon repressor / biotin---[acetyl-CoA-carboxylase] ligase: HPSAT_05470.
  Urea <=> HCO3-. Urea + 2 H2O <=> HCO3- + 2 Ammonia (R13420, EC 3.5.1.5). Catalysed by urease subunit alpha: ureB (HPSAT_00325); urease subunit gamma/beta: HPSAT_00330.
  HCO3- <=> CO2. HCO3- + H+ <=> CO2 + H2O (R10092, EC 4.2.1.1). Catalysed by carbonic anhydrase: HPSAT_00020; carbonic anhydrase: Alpha-carbonic anhydrase (HPSAT_05725).
  Reduced FMN <=> Prenylated FMNH2. Dimethylallyl phosphate + Reduced FMN <=> Prenylated FMNH2 + Orthophosphate (R11225, EC 2.5.1.129). Catalysed by flavin prenyltransferase: HPSAT_07100.
  Trimethylamine <=> Trimethylamine N-oxide. Trimethylamine + 2 Ferricytochrome c + H2O <=> Trimethylamine N-oxide + 2 Ferrocytochrome c + 2 H+ (R02560, EC 1.7.2.3). Catalysed by trimethylamine-N-oxide reductase (cytochrome c): HPSAT_04980.
  Molybdoenzyme molybdenum cofactor <=> Guanylyl molybdenum cofactor. Molybdoenzyme molybdenum cofactor + GTP <=> Guanylyl molybdenum cofactor + Diphosphate (R11581, EC 2.7.7.77). Catalysed by molybdenum cofactor guanylyltransferase: HPSAT_02935.
  Propanoate <=> Propanoyl phosphate. ATP + Propanoate <=> ADP + Propanoyl phosphate (R01353, EC 2.7.2.1). Catalysed by acetate kinase: HPSAT_04425.
  Agmatine <=> N-Carbamoylputrescine. Agmatine + H2O <=> N-Carbamoylputrescine + Ammonia (R01416, EC 3.5.3.12). Catalysed by agmatine deiminase: HPSAT_00240.
  N-Carbamoylputrescine <=> Putrescine. N-Carbamoylputrescine + H2O <=> Putrescine + CO2 + Ammonia (R01152, EC 3.5.1.53). Catalysed by N-carbamoylputrescine amidase: HPSAT_03005.
  Agmatine <=> N1-[(S)-3-amino-3-carboxypropyl]agmatine. N1-[(S)-3-amino-3-carboxypropyl]agmatine + NADP+ + H2O <=> Agmatine + L-Aspartate 4-semialdehyde + NADPH + H+ (R13291, EC 1.5.1.55). Catalysed by carboxyaminopropylagmatine dehydrogenase: HPSAT_07270.
  N1-[(S)-3-amino-3-carboxypropyl]agmatine <=> N1-(3-Aminopropyl)agmatine. N1-[(S)-3-amino-3-carboxypropyl]agmatine <=> N1-(3-Aminopropyl)agmatine + CO2 (R13284, EC 4.1.1.127). Catalysed by carboxyaminopropylagmatine decarboxylase: HPSAT_00100.
  L-Glutamate 5-semialdehyde <=> L-Glutamate. L-Glutamate 5-semialdehyde + NAD+ + H2O <=> L-Glutamate + NADH + H+ (R00245, EC 1.2.1.88). Catalysed by RHH-type transcriptional regulator, proline utilization regulon repressor / proline dehydrogenase / delta 1-pyrroline-5-carboxylate dehydrogenase: HPSAT_00270.
  sn-Glycerol 3-phosphate <=> Glycerone phosphate. sn-Glycerol 3-phosphate + NAD+ <=> Glycerone phosphate + NADH + H+ (R00842, EC 1.1.1.94). Catalysed by glycerol-3-phosphate dehydrogenase (NAD(P)+): gpsA (HPSAT_04710).
  sn-Glycerol 3-phosphate <=> Glycerone phosphate. sn-Glycerol 3-phosphate + NADP+ <=> Glycerone phosphate + NADPH + H+ (R00844, EC 1.1.1.94). Catalysed by glycerol-3-phosphate dehydrogenase (NAD(P)+): gpsA.
  sn-Glycerol 3-phosphate <=> 1-Acyl-sn-glycerol 3-phosphate. Acyl phosphate + sn-Glycerol 3-phosphate <=> 1-Acyl-sn-glycerol 3-phosphate + Orthophosphate (R12241, EC 2.3.1.275). Catalysed by acyl phosphate:glycerol-3-phosphate acyltransferase: HPSAT_07280.
  1-Organyl-2-lyso-sn-glycero-3-phosphocholine <=> 1-Radyl-2-acyl-sn-glycero-3-phosphocholine. 1-Radyl-2-acyl-sn-glycero-3-phosphocholine + H2O <=> 1-Organyl-2-lyso-sn-glycero-3-phosphocholine + Carboxylate (R07387, EC 3.1.1.4). Catalysed by phospholipase A1/A2: HPSAT_04265.
  1,2-Diacyl-sn-glycerol <=> Phosphatidate. ATP + 1,2-Diacyl-sn-glycerol <=> ADP + Phosphatidate (R02240, EC 2.7.1.107). Catalysed by diacylglycerol kinase (ATP): HPSAT_03310.
  CDP-diacylglycerol <=> Phosphatidylglycerophosphate. CDP-diacylglycerol + sn-Glycerol 3-phosphate <=> CMP + Phosphatidylglycerophosphate (R01801, EC 2.7.8.5). Catalysed by CDP-diacylglycerol---glycerol-3-phosphate 3-phosphatidyltransferase: HPSAT_02160.
  Phosphatidylglycerophosphate <=> Phosphatidylglycerol. Phosphatidylglycerophosphate + H2O <=> Phosphatidylglycerol + Orthophosphate (R02029, EC 3.1.3.27). Catalysed by phosphatidylglycerophosphatase A: HPSAT_03110.
  D-Glucose 6-phosphate <=> D-Glucose. ATP + D-Glucose <=> ADP + D-Glucose 6-phosphate (R00299, EC 2.7.1.2). Catalysed by glucokinase: glk.
  D-Glucose 6-phosphate <=> D-Fructose 6-phosphate (R00771, EC 5.3.1.9). Catalysed by glucose-6-phosphate isomerase: pgi.
  Glutathione <=> Cys-Gly. Glutathione + H2O <=> Cys-Gly + L-Glutamate (R00494, EC 3.4.19.13). Catalysed by gamma-glutamyltranspeptidase / glutathione hydrolase: HPSAT_05355.
  Cys-Gly <=> Glycine + L-Cysteine. Cys-Gly + H2O <=> L-Cysteine + Glycine (R00899, EC 3.4.11.1). Catalysed by leucyl aminopeptidase: HPSAT_03955.
  Glutathione <=> (5-L-Glutamyl)-L-amino acid. Glutathione + L-Amino acid <=> Cys-Gly + (5-L-Glutamyl)-L-amino acid (R01262, EC 2.3.2.2). Catalysed by gamma-glutamyltranspeptidase / glutathione hydrolase: HPSAT_05355.
  R-S-Glutathione <=> R-S-Cysteinylglycine. R-S-Glutathione + H2O <=> R-S-Cysteinylglycine + L-Glutamate (R03916, EC 2.3.2.2). Catalysed by gamma-glutamyltranspeptidase / glutathione hydrolase: HPSAT_05355.
  R-S-Cysteinylglycine <=> S-Substituted L-cysteine. R-S-Cysteinylglycine + H2O <=> S-Substituted L-cysteine + Glycine (R04951, EC 3.4.11.1). Catalysed by leucyl aminopeptidase: HPSAT_03955.
  L-Fuculose 1-phosphate <=> Glycerone phosphate. L-Fuculose 1-phosphate <=> Glycerone phosphate + (S)-Lactaldehyde (R02262, EC 4.1.2.17). Catalysed by L-fuculose-phosphate aldolase: HPSAT_00530.
  Nitroalkane <=> Nitrite. Ethylnitronate + Oxygen + Reduced FMN <=> Acetaldehyde + Nitrite + FMN + H2O (R00025, EC 1.13.12.16). Catalysed by nitronate monooxygenase: HPSAT_02915.
  4-Hydroxy-2-oxoglutarate <=> Glyoxylate. 4-Hydroxy-2-oxoglutarate <=> Pyruvate + Glyoxylate (R00470, EC 4.1.3.42). Catalysed by 2-dehydro-3-deoxyphosphogluconate aldolase / (4S)-4-hydroxy-2-oxoglutarate aldolase: HPSAT_05250.
  L-Asparagine <=> L-Aspartate. L-Asparagine + H2O <=> L-Aspartate + Ammonia (R00485, EC 3.5.1.1). Catalysed by L-asparaginase: HPSAT_03200.
  Formamide <=> Ammonia. Formamide + H2O <=> Formate + Ammonia (R00524, EC 3.5.1.49). Catalysed by formamidase: amiF (HPSAT_05970).
  ITP <=> IDP. ATP + IDP <=> ADP + ITP (R00722, EC 2.7.4.6). Catalysed by nucleoside-diphosphate kinase: ndk.
  Ethanol <=> Acetaldehyde. Ethanol + NADP+ <=> Acetaldehyde + NADPH + H+ (R00746, EC 1.1.1.2). Catalysed by alcohol dehydrogenase (NADP+): HPSAT_05275.
  2-Oxosuccinamate <=> Oxaloacetate. 2-Oxosuccinamate + H2O <=> Oxaloacetate + Ammonia (R00348, EC 3.5.1.3). Catalysed by omega-amidase: HPSAT_01545.
  Acyl-[acyl-carrier protein] <=> trans-2,3-Dehydroacyl-[acyl-carrier protein]. Acyl-[acyl-carrier protein] + NADP+ <=> trans-2,3-Dehydroacyl-[acyl-carrier protein] + NADPH + H+ (R01404, EC 1.3.1.10). Catalysed by enoyl-[acyl-carrier protein] reductase I: HPSAT_00960.
  Deoxycytidine <=> dCMP. dCMP + H2O <=> Deoxycytidine + Orthophosphate (R01664, EC 3.1.3.5). Catalysed by 5'/3'-nucleotidase: surE.
  (R)-S-Lactoylglutathione <=> (R)-Lactate. (R)-S-Lactoylglutathione + H2O <=> Glutathione + (R)-Lactate (R01736, EC 3.1.2.6). Catalysed by hydroxyacylglutathione hydrolase: HPSAT_02705.
  Arachidonate <=> Phosphatidylcholine. Phosphatidylcholine + H2O <=> 1-Acyl-sn-glycero-3-phosphocholine + Arachidonate (R01317, EC 3.1.1.4). Catalysed by phospholipase A1/A2: HPSAT_04265.
  Nicotinamide-beta-riboside <=> Nicotinamide. Nicotinamide-beta-riboside + Orthophosphate <=> Nicotinamide + alpha-D-Ribose 1-phosphate (R02294, EC 2.4.2.1). Catalysed by purine-nucleoside phosphorylase: HPSAT_05685.
  Nicotinamide-beta-riboside <=> Nicotinamide D-ribonucleotide. Nicotinamide D-ribonucleotide + H2O <=> Nicotinamide-beta-riboside + Orthophosphate (R02323, EC 3.1.3.5). Catalysed by 5'/3'-nucleotidase: surE.
  Nicotinamide D-ribonucleotide <=> NAD+. ATP + Nicotinamide D-ribonucleotide <=> Diphosphate + NAD+ (R00137, EC 2.7.7.18). Catalysed by nicotinate-nucleotide adenylyltransferase: HPSAT_06465.
  Nicotinamide D-ribonucleotide <=> Nicotinate D-ribonucleotide. Nicotinamide D-ribonucleotide + H2O <=> Nicotinate D-ribonucleotide + Ammonia (R02322, EC 3.5.1.42). Catalysed by nicotinamide-nucleotide amidase: HPSAT_04665.
  Deoxyuridine <=> dUMP. dUMP + H2O <=> Deoxyuridine + Orthophosphate (R02102, EC 3.1.3.5). Catalysed by 5'/3'-nucleotidase: surE.
  Deoxyuridine <=> Uracil. Deoxyuridine + Orthophosphate <=> Uracil + 2-Deoxy-D-ribose 1-phosphate (R02484, EC 2.4.2.1). Catalysed by purine-nucleoside phosphorylase: HPSAT_05685.
  beta-D-Fructose 6-phosphate <=> alpha-D-Glucose 6-phosphate. alpha-D-Glucose 6-phosphate <=> beta-D-Fructose 6-phosphate (R02740, EC 5.3.1.9). Catalysed by glucose-6-phosphate isomerase: pgi.
  2-Deoxy-D-ribose 1-phosphate <=> 2-Deoxy-D-ribose 5-phosphate (R02749, EC 5.4.2.7). Catalysed by phosphopentomutase: HPSAT_05690.
  3-Oxoacyl-[acyl-carrier protein] <=> (3R)-3-Hydroxyacyl-[acyl-carrier protein]. (3R)-3-Hydroxyacyl-[acyl-carrier protein] + NADP+ <=> 3-Oxoacyl-[acyl-carrier protein] + NADPH + H+ (R02767, EC 1.1.1.100). Catalysed by 3-oxoacyl-[acyl-carrier protein] reductase: fabG.
  (3R)-3-Hydroxyacyl-[acyl-carrier protein] <=> trans-2,3-Dehydroacyl-[acyl-carrier protein]. (3R)-3-Hydroxyacyl-[acyl-carrier protein] <=> trans-2,3-Dehydroacyl-[acyl-carrier protein] + H2O (R10208, EC 4.2.1.59). Catalysed by 3-hydroxyacyl-[acyl-carrier-protein] dehydratase: fabZ.
  UDP-N-acetylmuramoyl-L-alanine <=> UDP-N-acetylmuramoyl-L-alanyl-D-glutamate. ATP + UDP-N-acetylmuramoyl-L-alanine + D-Glutamate <=> ADP + Orthophosphate + UDP-N-acetylmuramoyl-L-alanyl-D-glutamate (R02783, EC 6.3.2.9). Catalysed by UDP-N-acetylmuramoylalanine--D-glutamate ligase: murD (HPSAT_04290).
  UDP-N-acetylmuramoyl-L-alanyl-gamma-D-glutamyl-L-lysine <=> UDPMurNAc(oyl-L-Ala-D-gamma-Glu-L-Lys-D-Ala-D-Ala). ATP + UDP-N-acetylmuramoyl-L-alanyl-gamma-D-glutamyl-L-lysine + D-Alanyl-D-alanine <=> ADP + Orthophosphate + UDPMurNAc(oyl-L-Ala-D-gamma-Glu-L-Lys-D-Ala-D-Ala) (R04573, EC 6.3.2.10). Catalysed by UDP-N-acetylmuramoyl-tripeptide--D-alanyl-D-alanine ligase: HPSAT_03095.
  UDPMurNAc(oyl-L-Ala-D-gamma-Glu-L-Lys-D-Ala-D-Ala) <=> MurAc(oyl-L-Ala-D-gamma-Glu-L-Lys-D-Ala-D-Ala)-diphospho-undecaprenol. UDPMurNAc(oyl-L-Ala-D-gamma-Glu-L-Lys-D-Ala-D-Ala) + di-trans,poly-cis-Undecaprenyl phosphate <=> UMP + MurAc(oyl-L-Ala-D-gamma-Glu-L-Lys-D-Ala-D-Ala)-diphospho-undecaprenol (R05629, EC 2.7.8.13). Catalysed by phospho-N-acetylmuramoyl-pentapeptide-transferase: mraY.
  MurAc(oyl-L-Ala-D-gamma-Glu-L-Lys-D-Ala-D-Ala)-diphospho-undecaprenol <=> Undecaprenyl-diphospho-N-acetylmuramoyl-(N-acetylglucosamine)-L-alanyl-gamma-D-glutamyl-L-lysyl-D-alanyl-D-alanine. MurAc(oyl-L-Ala-D-gamma-Glu-L-Lys-D-Ala-D-Ala)-diphospho-undecaprenol + UDP-N-acetyl-alpha-D-glucosamine <=> Undecaprenyl-diphospho-N-acetylmuramoyl-(N-acetylglucosamine)-L-alanyl-gamma-D-glutamyl-L-lysyl-D-alanyl-D-alanine + UDP (R05662, EC 2.4.1.227). Catalysed by UDP-N-acetylglucosamine--N-acetylmuramyl-(pentapeptide) pyrophosphoryl-undecaprenol N-acetylglucosamine transferase: murG.
  Pantetheine <=> Pantetheine 4'-phosphate. ATP + Pantetheine <=> ADP + Pantetheine 4'-phosphate (R02971, EC 2.7.1.33). Catalysed by type III pantothenate kinase: HPSAT_02420.
  UDP-N-acetylmuramoyl-L-alanine <=> UDP-N-acetylmuramate. ATP + UDP-N-acetylmuramate + L-Alanine <=> ADP + Orthophosphate + UDP-N-acetylmuramoyl-L-alanine (R03193, EC 6.3.2.8). Catalysed by UDP-N-acetylmuramate--alanine ligase: murC (HPSAT_03675).
  2',3'-Cyclic AMP <=> 3'-AMP. 2',3'-Cyclic AMP + H2O <=> 3'-AMP (R03537, EC 3.1.4.16). Catalysed by 2',3'-cyclic-nucleotide 2'-phosphodiesterase / 3'-nucleotidase: HPSAT_00490.
  3'-AMP <=> Adenosine. 3'-AMP + H2O <=> Adenosine + Orthophosphate (R01562, EC 3.1.3.6). Catalysed by 2',3'-cyclic-nucleotide 2'-phosphodiesterase / 3'-nucleotidase: HPSAT_00490; 5'/3'-nucleotidase: surE.
  2',3'-Cyclic UMP <=> 3'-UMP. 2',3'-Cyclic UMP + H2O <=> 3'-UMP (R03538, EC 3.1.4.16). Catalysed by 2',3'-cyclic-nucleotide 2'-phosphodiesterase / 3'-nucleotidase: HPSAT_00490.
  3'-UMP <=> Uridine. 3'-UMP + H2O <=> Uridine + Orthophosphate (R01877, EC 3.1.3.6). Catalysed by 2',3'-cyclic-nucleotide 2'-phosphodiesterase / 3'-nucleotidase: HPSAT_00490; 5'/3'-nucleotidase: surE.
  Carbamate <=> Carbamoyl phosphate. ATP + Carbamate <=> ADP + Carbamoyl phosphate (R01395, EC 6.3.5.5). Catalysed by carbamoyl-phosphate synthase large subunit: carB; carbamoyl-phosphate synthase small subunit: HPSAT_05965.
  D-Allose 6-phosphate <=> D-Allulose 6-phosphate (R09030, EC 5.3.1.6). Catalysed by ribose 5-phosphate isomerase B: HPSAT_03935.
  Selenophosphoric acid <=> L-Selenocysteinyl-tRNA(Sec). L-Seryl-tRNA(Sec) + Selenophosphoric acid <=> L-Selenocysteinyl-tRNA(Sec) + Orthophosphate (R08219, EC 2.9.1.1). Catalysed by L-seryl-tRNA(Ser) seleniumtransferase: HPSAT_07300.
  Linoleate <=> Phosphatidylcholine. Phosphatidylcholine + H2O <=> 1-Acyl-sn-glycero-3-phosphocholine + Linoleate (R07064, EC 3.1.1.4). Catalysed by phospholipase A1/A2: HPSAT_04265.
  Glutaminyl-tRNA <=> L-Glutamyl-tRNA(Gln). Glutaminyl-tRNA + L-Glutamate + Orthophosphate + ADP <=> L-Glutamyl-tRNA(Gln) + L-Glutamine + ATP + H2O (R03905, EC 6.3.5.7). Catalysed by aspartyl-tRNA(Asn)/glutamyl-tRNA(Gln) amidotransferase subunit A: gatA (HPSAT_02610); aspartyl-tRNA(Asn)/glutamyl-tRNA(Gln) amidotransferase subunit B: gatB (HPSAT_03490); aspartyl-tRNA(Asn)/glutamyl-tRNA(Gln) amidotransferase subunit C: gatC (HPSAT_04790).
  L-Glutamyl-tRNA(Gln) <=> L-Glutamate. ATP + L-Glutamate + tRNA(Gln) <=> AMP + Diphosphate + L-Glutamyl-tRNA(Gln) (R03651, EC 6.1.1.24). Catalysed by nondiscriminating glutamyl-tRNA synthetase: HPSAT_03575.
  2',3'-Cyclic CMP <=> 3'-CMP. 2',3'-Cyclic CMP + H2O <=> 3'-CMP (R03929, EC 3.1.4.16). Catalysed by 2',3'-cyclic-nucleotide 2'-phosphodiesterase / 3'-nucleotidase: HPSAT_00490.
  3'-CMP <=> Cytidine. 3'-CMP + H2O <=> Cytidine + Orthophosphate (R02370, EC 3.1.3.6). Catalysed by 2',3'-cyclic-nucleotide 2'-phosphodiesterase / 3'-nucleotidase: HPSAT_00490; 5'/3'-nucleotidase: surE.
  L-Selenocystathionine <=> Selenohomocysteine. L-Selenocystathionine + H2O <=> Selenohomocysteine + Ammonia + Pyruvate (R04941, EC 4.4.1.13). Catalysed by cysteine-S-conjugate beta-lyase: HPSAT_00500.
  L-Selenomethionine <=> Selenomethionyl-tRNA(Met). ATP + L-Selenomethionine + tRNA(Met) <=> AMP + Diphosphate + Selenomethionyl-tRNA(Met) (R04773, EC 6.1.1.10). Catalysed by methionyl-tRNA synthetase: HPSAT_04945.
  2',3'-Cyclic GMP <=> Guanosine 3'-phosphate. 2',3'-Cyclic GMP + H2O <=> Guanosine 3'-phosphate (R05135, EC 3.1.4.16). Catalysed by 2',3'-cyclic-nucleotide 2'-phosphodiesterase / 3'-nucleotidase: HPSAT_00490.
  Guanosine 3'-phosphate <=> Guanosine. Guanosine 3'-phosphate + H2O <=> Guanosine + Orthophosphate (R02148, EC 3.1.3.6). Catalysed by 2',3'-cyclic-nucleotide 2'-phosphodiesterase / 3'-nucleotidase: HPSAT_00490; 5'/3'-nucleotidase: surE.
  1-(1-Alkenyl)-sn-glycero-3-phosphoethanolamine <=> O-1-Alk-1-enyl-2-acyl-sn-glycero-3-phosphoethanolamine. O-1-Alk-1-enyl-2-acyl-sn-glycero-3-phosphoethanolamine + H2O <=> 1-(1-Alkenyl)-sn-glycero-3-phosphoethanolamine + Carboxylate (R07379, EC 3.1.1.4). Catalysed by phospholipase A1/A2: HPSAT_04265.
  L-Allothreonine <=> L-2-Amino-3-oxobutanoic acid. L-Allothreonine + NADP+ <=> L-2-Amino-3-oxobutanoic acid + NADPH + H+ (R10851, EC 1.1.1.381). Catalysed by 3-hydroxy acid dehydrogenase / malonic semialdehyde reductase: HPSAT_05240.
  (S)-2-Aminobutanoate <=> 2-Oxobutanoate. (S)-2-Aminobutanoate + 2-Oxoglutarate <=> 2-Oxobutanoate + L-Glutamate (R10991, EC 2.6.1.42). Catalysed by branched-chain amino acid aminotransferase: HPSAT_07060.
  H. pylori KDO2-lipid IVA <=> Stearoyl-KDO2-lipid IVA. Octadecanoyl-[acyl-carrier protein] + H. pylori KDO2-lipid IVA <=> Stearoyl-KDO2-lipid IVA + Acyl-carrier protein (R12193, EC 2.3.1.-). Catalysed by Kdo2-lipid IVA lauroyltransferase/acyltransferase: HPSAT_01400.
  Stearoyl-KDO2-lipid IVA <=> H. pylori KDO2-lipid A. Tetradecanoyl-[acp] + Stearoyl-KDO2-lipid IVA <=> H. pylori KDO2-lipid A + Acyl-carrier protein (R12194, EC 2.3.1.-). Catalysed by Kdo2-lipid IVA 3' secondary acyltransferase: HPSAT_01350.
  Acyl-[acyl-carrier protein] <=> Acyl phosphate. Acyl-[acyl-carrier protein] + Orthophosphate <=> Acyl phosphate + Acyl-carrier protein (R12240, EC 2.3.1.274). Catalysed by phosphate acyltransferase: HPSAT_00990.
  Acyl-[acyl-carrier protein] + Malonyl-[acyl-carrier protein] <=> 3-Oxoacyl-[acyl-carrier protein] + CO2 + Acyl-carrier protein (R02768, EC 2.3.1.179). Catalysed by 3-oxoacyl-[acyl-carrier-protein] synthase II: HPSAT_04015.

Other genes on the map:
  HPSAT_00685: cbb3-type cytochrome c oxidase subunit I [K00404; EC 7.1.1.9]
  HPSAT_00690: cbb3-type cytochrome c oxidase subunit II [K00405]
  HPSAT_00700: cytochrome c oxidase, cbb3-type, subunit III [K00406]
  HPSAT_00695: cytochrome c oxidase subunit Q [K00407]
  HPSAT_07605: ubiquinol cytochrome c oxidoreductase, Rieske 2Fe-2S subunit (fbcF) [K00411; EC 7.1.1.8]
  HPSAT_07610: ubiquinol cytochrome c oxidoreductase,cytochrome b subunit [K00412]
  HPSAT_07615: ubiquinol cytochrome c oxidoreductase, cytochrome c1 [K00413]
  HPSAT_02620: F0F1 ATP synthase subunit A [K02108]
  HPSAT_05450: F0F1 ATP synthase subunit B [K02109]
  HPSAT_05455: F0F1 ATP synthase subunit B' [K02109]
  HPSAT_05845: F0F1 ATP synthase subunit C [K02110]
  HPSAT_05440: F0F1 ATP synthase subunit alpha [K02111; EC 7.1.2.2, 7.2.2.1]
  HPSAT_05430: F0F1 ATP synthase subunit beta [K02112; EC 7.1.2.2, 7.2.2.1]
  atpC (HPSAT_05425): F0F1 ATP synthase subunit epsilon [K02114]
  HPSAT_05435: F0F1 ATP synthase subunit gamma [K02115]
  HPSAT_01395: lipopolysaccharide heptosyltransferase-1 [K02841; EC 2.4.99.23]
  HPSAT_05745: ADP-heptose--LPS heptosyltransferase II [K02843; EC 2.4.99.24]
  HPSAT_02045: hypothetical protein [K02847; EC 2.4.99.26]
  HPSAT_00765: putative lipopolysaccharide biosynthesis protein [K03279; EC 2.4.1.58]
  HPSAT_06770: lipopolysaccharide 1,2-glucosyltransferase [K03279; EC 2.4.1.58]
  HPSAT_07625: cell division protein [K03587; EC 3.4.16.4]
  HPSAT_03805: penicillin-binding protein 1A [K05366; EC 2.4.99.28, 3.4.16.4]
  HPSAT_07670: penicillin-binding protein 2 [K05515; EC 3.4.16.4]
  HPSAT_05910: cytochrome c-553 [K08738]

Modules complete in this genome:
  Cysteine biosynthesis, serine => cysteine (M00021)
  Shikimate pathway, phosphoenolpyruvate + erythrose-4P => chorismate (M00022)
  Tryptophan biosynthesis, chorismate => tryptophan (M00023)
  Adenine ribonucleotide biosynthesis, IMP => ADP,ATP (M00049)
  Guanine ribonucleotide biosynthesis, IMP => GDP,GTP (M00050)
  Pyrimidine ribonucleotide biosynthesis, UMP => UDP/UTP,CDP/CTP (M00052)
  Cytochrome c oxidase, cbb3-type (M00156)
  Deoxyribonucleotide biosynthesis, ADP/GDP/CDP/UDP => dATP/dGTP/dCTP/dUTP (M00053)
  CMP-KDO biosynthesis, ribulose-5P => CMP-KDO (M00063)
  ADP-LDmanHep biosynthesis, sedoheptulose-7P => ADP-LDmanHep (M00064)
  NADH:quinone oxidoreductase, prokaryotes (M00144)
  Citrate cycle, first carbon oxidation, oxaloacetate => 2-oxoglutarate (M00010)
  PRPP biosynthesis, ribose-5P => PRPP (M00005)
  Pentose phosphate pathway, non-oxidative phase, fructose-6P => ribose-5P (M00007)
  Entner-Doudoroff pathway, glucose-6P => glyceraldehyde-3P + pyruvate (M00008)
  Threonine biosynthesis, aspartate => homoserine => threonine (M00018)
  Coenzyme A biosynthesis, pantothenate => CoA (M00120)
  Heme biosynthesis, plants and bacteria, glutamate => heme (M00121)
  Biotin biosynthesis, pimeloyl-ACP/CoA => biotin (M00123)
  Cytochrome bc1 complex respiratory unit (M00151)
  UDP-Glc biosynthesis, Glc => UDP-Glc (M00549)
  F-type ATPase, prokaryotes and chloroplasts (M00157)
  Phosphate acetyltransferase-acetate kinase pathway, acetyl-CoA => acetate (M00579)
  Fatty acid biosynthesis, initiation (M00082)
  Fatty acid biosynthesis, elongation (M00083)
  Pyruvate oxidation, pyruvate => acetyl-CoA (M00307)
  Phosphatidylethanolamine (PE) biosynthesis, PA => PS => PE (M00093)
  KDO2-lipid A biosynthesis, Raetz pathway, non-LpxL-LpxM type (M00866)
  KDO2-lipid A modification pathway (M00867)
  Molybdenum cofactor biosynthesis, GTP => molybdenum cofactor (M00880)
  Menaquinone biosynthesis, modified futalosine pathway (M00931)
  Pyrimidine deoxyribonucleotide biosynthesis, UDP => dTTP (M00938)
  Proline degradation, proline => glutamate (M00970)
  UDP-GlcNAc biosynthesis, prokaryotes, Fru-6P => UDP-GlcNAc (M00909)
  Thiamine salvage pathway, HMP/HET => TMP (M00899)
  UDP-MurNAc biosynthesis, Fru-6P => UDP-MurNAc (M00995)
  GDP-L-Fuc biosynthesis, GDP-Man => GDP-L-Fuc (M01016)
  PreQ1 biosynthesis, GTP => 7-Aminomethyl-7-deazaguanine (M00988)
  CMP-Pse5Ac7Ac biosynthesis, UDP-GlcNAc => CMP-Pse5Ac7Ac (M01007)

Related pathways:
  Glycolysis / Gluconeogenesis; Citrate cycle (TCA cycle); Pentose phosphate pathway; Pentose and glucuronate interconversions; Fructose and mannose metabolism; Galactose metabolism; Fatty acid biosynthesis; Fatty acid degradation; Secondary bile acid biosynthesis; Ubiquinone and other terpenoid-quinone biosynthesis; Oxidative phosphorylation; Arginine biosynthesis; Purine metabolism; Pyrimidine metabolism; Alanine, aspartate and glutamate metabolism; Glycine, serine and threonine metabolism; Monobactam biosynthesis; Cysteine and methionine metabolism; Valine, leucine and isoleucine degradation; Valine, leucine and isoleucine biosynthesis; Lysine biosynthesis; Arginine and proline metabolism; Phenylalanine metabolism; Benzoate degradation; Tryptophan metabolism; Phenylalanine, tyrosine and tryptophan biosynthesis; Novobiocin biosynthesis; beta-Alanine metabolism; Taurine and hypotaurine metabolism; Selenocompound metabolism; Cyanoamino acid metabolism; D-Amino acid metabolism; Glutathione metabolism; Starch and sucrose metabolism; Amino sugar and nucleotide sugar metabolism; Streptomycin biosynthesis; Lipopolysaccharide biosynthesis; O-Antigen nucleotide sugar biosynthesis; Exopolysaccharide biosynthesis; Peptidoglycan biosynthesis; Teichoic acid biosynthesis; Glycerolipid metabolism; Glycerophospholipid metabolism; Ether lipid metabolism; alpha-Linolenic acid metabolism; Pyruvate metabolism; Aminobenzoate degradation; Glyoxylate and dicarboxylate metabolism; Propanoate metabolism; Styrene degradation; Butanoate metabolism; One carbon pool by folate; Methane metabolism; Carbon fixation by Calvin cycle; Other carbon fixation pathways; Thiamine metabolism; Riboflavin metabolism; Vitamin B6 metabolism; Nicotinate and nicotinamide metabolism; Pantothenate and CoA biosynthesis; Biotin metabolism; Folate biosynthesis; Porphyrin metabolism; Terpenoid backbone biosynthesis; Nitrogen metabolism; Sulfur metabolism; Biosynthesis of various plant secondary metabolites
